One subsystem of smoment_iCW773 (sulheim/metabolite-release), a genome-scale metabolic model of Corynebacterium glutamicum ATCC 13032: 16 reactions and 16 genes.
The model file names no subsystems; reactions are grouped by the subsystem or pathway that their identifiers have in BiGG, VMH, KEGG or MetaCyc, so a group may be only a fragment of its pathway.

1. 3-deoxy-D-arabino-heptulosonate 7-phosphate synthetase, EC 2.5.1.54
   D-Erythrose 4-phosphate + H2O + Phosphoenolpyruvate + 0.000204992 Pseudo-metabolite representing the preotein pool → 2-Dehydro-3-deoxy-D-arabino-heptonate 7-phosphate + Phosphate  (cytosol)
   Genes: CGL_RS04960 and CGL_RS10815

2. 3-dehydroquinate synthase, EC 4.2.3.4
   2-Dehydro-3-deoxy-D-arabino-heptonate 7-phosphate + 6.88229e-06 Pseudo-metabolite representing the preotein pool → 3-Dehydroquinate + Phosphate  (cytosol)
   Genes: aroB

3. 3-dehydroquinate dehydratase, irreversible, EC 4.2.1.10
   3-Dehydroquinate + 0.000985292 Pseudo-metabolite representing the preotein pool → 3-Dehydroshikimate + H2O  (cytosol)
   Genes: aroQ

4. shikimate kinase, EC 2.7.1.71
   ATP + Shikimate + 0.000120174 Pseudo-metabolite representing the preotein pool → ADP + H+ + Shikimate 5-phosphate  (cytosol)
   Genes: Cgl1622

5. 3-phosphoshikimate 1-carboxyvinyltransferase, EC 2.5.1.19
   Phosphoenolpyruvate + Shikimate 5-phosphate + 0.00223042 Pseudo-metabolite representing the preotein pool → 5-O-(1-Carboxyvinyl)-3-phosphoshikimate + Phosphate  (cytosol)
   Genes: aroA

6. chorismate synthase, EC 4.2.3.5
   5-O-(1-Carboxyvinyl)-3-phosphoshikimate + 0.0558531 Pseudo-metabolite representing the preotein pool → chorismate + Phosphate  (cytosol)
   Genes: Cgl1623

7. anthranilate synthase, EC 4.1.3.27
   chorismate + L-Glutamine + 0.00481194 Pseudo-metabolite representing the preotein pool → Anthranilate + L-Glutamate + H+ + Pyruvate  (cytosol)
   Genes: CGL_RS15095 and CGL_RS15100

8. anthranilate phosphoribosyltransferase, EC 2.4.2.18
   Anthranilate + 5-Phospho-alpha-D-ribose 1-diphosphate + 0.0174001 Pseudo-metabolite representing the preotein pool → Diphosphate + N-(5-Phospho-D-ribosyl)anthranilate  (cytosol)
   Genes: trpD

9. phosphoribosylanthranilate isomerase (irreversible), EC 4.1.1.48
   N-(5-Phospho-D-ribosyl)anthranilate + 0.00312719 Pseudo-metabolite representing the preotein pool → 1-(2-Carboxyphenylamino)-1-deoxy-D-ribulose 5-phosphate  (cytosol)
   Genes: trpCF

10. indole-3-glycerol-phosphate synthase, EC 4.1.1.48
   1-(2-Carboxyphenylamino)-1-deoxy-D-ribulose 5-phosphate + H+ + 0.00312719 Pseudo-metabolite representing the preotein pool → C'-(3-Indolyl)-glycerol 3-phosphate + CO2 + H2O  (cytosol)
   Genes: trpCF

11. tryptophan synthase (indoleglycerol phosphate), EC 4.2.1.20
   C'-(3-Indolyl)-glycerol 3-phosphate + L-Serine + 0.00199618 Pseudo-metabolite representing the preotein pool → Glyceraldehyde 3-phosphate + H2O + L-Tryptophan  (cytosol)
   Genes: trpB and trpA

12. tryptophan synthase (indoleglycerol phosphate), EC 4.2.1.20
   C'-(3-Indolyl)-glycerol 3-phosphate + 0.00199618 Pseudo-metabolite representing the preotein pool → Glyceraldehyde 3-phosphate + Indole  (cytosol)
   Genes: trpB and trpA

13. tryptophan synthase (indole), EC 4.2.1.20
   Indole + L-Serine + 0.00199618 Pseudo-metabolite representing the preotein pool → H2O + L-Tryptophan  (cytosol)
   Genes: trpB and trpA

14. chorismate mutase, EC 5.4.99.5
   chorismate + 0.00305081 Pseudo-metabolite representing the preotein pool → Prephenate  (cytosol)
   Genes: Cgl0853

15. prephenate dehydrogenase, EC 1.3.1.12
   NAD+ + Prephenate + 0.000258301 Pseudo-metabolite representing the preotein pool → 3-(4-Hydroxyphenyl)pyruvate + CO2 + NADH  (cytosol)
   Genes: CGL_RS01195

16. prephenate dehydratase, EC 4.2.1.51
   H+ + Prephenate + 4.85097e-06 Pseudo-metabolite representing the preotein pool → CO2 + H2O + Phenylpyruvate  (cytosol)
   Genes: pheA

Genes: trpD, CGL_RS15095, CGL_RS15100, Cgl0853, Cgl1623, CGL_RS04960, CGL_RS10815, aroB, aroQ, trpCF, CGL_RS01195, pheA, aroA, Cgl1622, trpB, trpA

Subsystem: Tyrosine, Tryptophan, and Phenylalanine Metabolism